SRR9220527.asm1 (Gibbons-Lab/2021_microbiome_course_data): Methylglyoxal Metabolism
Organism: an organism or community that the file does not name
6 reactions and 8 genes.
The model file names no subsystems; reactions are grouped by the subsystem or pathway that their identifiers have in BiGG, VMH, KEGG or MetaCyc, so a group may be only a fragment of its pathway.

- Dihydroxyacetone phosphate => Methylglyoxal + Phosphate in the cytosol. Methylglyoxal synthase (EC 4.2.3.3), encoded by k141_42_60 (can also be spontaneous).
- H+ + Methylglyoxal + NADPH => Acetol cytosol + NADP+ in the cytosol. Aldose reductase (methylglyoxal) (EC 1.1.1.-), encoded by k141_25_38 or k141_27_47 or k141_30_53 or k141_48_60.
- H+ + Methylglyoxal + NADH => D-Lactaldehyde + NAD+ in the cytosol. D-Lactaldehyde:NAD+ 1-oxidoreductase (EC 1.1.1.78, 1.1.1.79), encoded by k141_27_47 or k141_48_60.
- H+ + D-Lactaldehyde + NADH <=> (R)-Propane-1,2-diol + NAD+ in the cytosol. Lacaldehyde reductase (R-propane-1,2-diol forming) (EC 1.1.1.77), encoded by k141_27_47.
- Reduced glutathione + Methylglyoxal => (R)-S-Lactoylglutathione in the cytosol. Lactoylglutathione lyase (EC 4.4.1.5), encoded by k141_19_81 or k141_20_304.
- H2O + (R)-S-Lactoylglutathione => Reduced glutathione + H+ + D-Lactate in the cytosol. Hydroxyacylglutathione hydrolase (EC 3.1.2.6), encoded by k141_32_32.